blankName (saracardoso/Metabolic_Models): Drug metabolism (part 3 of 4)
Organism: Homo sapiens
572 reactions and 55 genes.

reaction | equation | compartment | EC | gene rule | PMID
MAR12381: acid catalyzed rearrangement of 6-beta-hydroxy-simvastatin to 3-hydroxy simvastatin | 6'-beta-hydroxy simvastatin lactone -> 3'-hydroxy-simvastatin-lactone form | endoplasmic reticulum | 1.14.13.-, 1.14.14.1 | CYP2D6 or CYP3A5 or CYP2C8 or CYP3A4 | 9321523, 9804052, 1976071, 1971563, 15998357, 9217719, 16388406 Closed in the default model.
MAR12899: 3HSMVitr | 3'-hydroxy-simvastatin-lactone form [endoplasmic reticulum] -> 3'-hydroxy-simvastatin-lactone form [cytosol] | several | - | - | - Closed in the default model.
MAR12387: oxidation of acetaminophen to 3-OH-acetaminophen in hepatocytes | H+ + NADPH + O2 + acetaminophen/paracetamol -> H2O + NADP+ + 3-hydroxy-acetaminophen | endoplasmic reticulum | 1.14.13.- | CYP2E1 or CYP2A6 | 11095574 Closed in the default model.
MAR12389: excretion of 4-beta-OH-gliclazide into bile | ATP [cytosol] + H2O [cytosol] + 4-beta-OH-gliclazide [cytosol] -> ADP [cytosol] + H+ [cytosol] + Pi [cytosol] + 4-beta-OH-gliclazide [extracellular] | several | - | - | 1794262 Closed in the default model.
MAR12390: oxidation of gliclazide to 4-beta-OH-gliclazide in hepatocytes | H+ + NADPH + O2 + Gliclazide -> H2O + NADP+ + 4-beta-OH-gliclazide | endoplasmic reticulum | - | - | 18204476, 1794262, 17517049, 8825191, 3984386 Closed in the default model.
MAR12903: 4BHGLZitr | 4-beta-OH-gliclazide [endoplasmic reticulum] -> 4-beta-OH-gliclazide [cytosol] | several | - | - | - Closed in the default model.
MAR12391: excretion of 4-beta-OH-gliclazide into hepatic vein | 4-beta-OH-gliclazide [cytosol] -> 4-beta-OH-gliclazide [extracellular] | several | - | - | 8825191 Closed in the default model.
MAR12392: oxidation of atorvastatin acid to 4-hydroxy-atorvastatin-acid in hepatocytes | H+ + NADPH + O2 + atorvastatin-acid -> H2O + NADP+ + 4-hydroxy-atorvastatin-acid / para-hydroxy-atorvastatin acid | endoplasmic reticulum | 1.14.13.-, 1.14.14.1 | CYP3A5 or CYP2C8 or CYP3A4 | 14531725, 9804052, 12036392, 15998357, 16388406, 18720283 Closed in the default model.
MAR12904: 4HATVACIDitr | 4-hydroxy-atorvastatin-acid / para-hydroxy-atorvastatin acid [endoplasmic reticulum] -> 4-hydroxy-atorvastatin-acid / para-hydroxy-atorvastatin acid [cytosol] | several | - | - | - Closed in the default model.
MAR12394: efflux of 4-hydroxy-atorvastatin-acid into bile | ATP [cytosol] + H2O [cytosol] + 4-hydroxy-atorvastatin-acid / para-hydroxy-atorvastatin acid [cytosol] -> ADP [cytosol] + H+ [cytosol] + Pi [cytosol] + 4-hydroxy-atorvastatin-acid / para-hydroxy-atorvastatin acid [extracellular] | several | - | ABCC2 or ABCB1 | 17470524, 16258024 Closed in the default model.
MAR12396: uptake of 4-hydroxy-atorvastatin-acid into hepatocytes | HCO3- [cytosol] + 4-hydroxy-atorvastatin-acid / para-hydroxy-atorvastatin acid [extracellular] -> HCO3- [extracellular] + 4-hydroxy-atorvastatin-acid / para-hydroxy-atorvastatin acid [cytosol] | several | - | SLCO1B1 or SLCO2B1 | - Closed in the default model.
MAR12395: efflux of 4-hydroxy-atorvastatin-acid into portal blood | 4-hydroxy-atorvastatin-acid / para-hydroxy-atorvastatin acid [cytosol] -> 4-hydroxy-atorvastatin-acid / para-hydroxy-atorvastatin acid [extracellular] | several | - | - | 14531725, 9804052, 12036392, 18720283 Closed in the default model.
MAR12398: conversion of 4-hydroxy-atorvastatin-lactone to its acid form in hepatocytes | ATP + 4-hydroxy-atorvastatin-acid / para-hydroxy-atorvastatin acid -> AMP + PPi + 4-hydroxy-atorvastatin-lactone / para-hydroxy-atorvastatin lactone | cytosol | - | - | 11038166, 14531725, 11950779 Closed in the default model.
MAR12393: conversion of 4-hydroxy-atorvastatin-lactone to its acid form in hepatocytes | H2O + 4-hydroxy-atorvastatin-lactone / para-hydroxy-atorvastatin lactone -> H+ + 4-hydroxy-atorvastatin-acid / para-hydroxy-atorvastatin acid | cytosol | 3.1.1.2 | PON3 | 11038166, 14531725, 11950779 Closed in the default model.
MAR12399: efflux of 4-hydroxy-atorvastatin-lactone into bile | ATP [cytosol] + H2O [cytosol] + 4-hydroxy-atorvastatin-lactone / para-hydroxy-atorvastatin lactone [cytosol] -> ADP [cytosol] + H+ [cytosol] + Pi [cytosol] + 4-hydroxy-atorvastatin-lactone / para-hydroxy-atorvastatin lactone [extracellular] | several | - | ABCC2 or ABCB1 | 17470524, 16258024 Closed in the default model.
MAR12401: uptake of 4-hydroxy-atorvastatin-lactone into hepatocytes | HCO3- [cytosol] + 4-hydroxy-atorvastatin-lactone / para-hydroxy-atorvastatin lactone [extracellular] -> HCO3- [extracellular] + 4-hydroxy-atorvastatin-lactone / para-hydroxy-atorvastatin lactone [cytosol] | several | - | SLCO1B1 or SLCO2B1 | - Closed in the default model.
MAR12400: efflux of 4-hydroxy-atorvastatin-lactone into portal blood | 4-hydroxy-atorvastatin-lactone / para-hydroxy-atorvastatin lactone [cytosol] -> 4-hydroxy-atorvastatin-lactone / para-hydroxy-atorvastatin lactone [extracellular] | several | - | - | 14531725, 9804052, 12036392, 18720283 Closed in the default model.
MAR12397: oxidation of atorvastatin lactone to 4-hydroxy-atorvastatin-lactone in hepatocytes | H+ + NADPH + O2 + atorvastatin-lactone -> H2O + NADP+ + 4-hydroxy-atorvastatin-lactone / para-hydroxy-atorvastatin lactone | endoplasmic reticulum | 1.14.13.-, 1.14.14.1 | CYP3A5 or CYP3A4 | 14531725, 9804052, 12036392, 15998357, 16388406, 18720283 Closed in the default model.
MAR12905: 4HATVLACitr | 4-hydroxy-atorvastatin-lactone / para-hydroxy-atorvastatin lactone [endoplasmic reticulum] -> 4-hydroxy-atorvastatin-lactone / para-hydroxy-atorvastatin lactone [cytosol] | several | - | - | - Closed in the default model.
MAR12402: efflux of 4-OH-midazolam-glucuronide into hepatic vein | 4-OH-midazolam-glucuronide [cytosol] -> 4-OH-midazolam-glucuronide [extracellular] | several | - | - | 18256203, 7199324 Closed in the default model.
MAR12403: glucuronidation of 4-OH-midazolam in enterocytes | UDP-glucuronate + 4-OH-midazolam -> H+ + UDP + 4-OH-midazolam-glucuronide | endoplasmic reticulum | - | UGT2B4 or UGT2B7 or UGT1A4 | 8689807, 3196361, 8185679, 18256203, 17998299 Closed in the default model.
MAR12906: 4HMDGLUCitr | 4-OH-midazolam-glucuronide [endoplasmic reticulum] -> 4-OH-midazolam-glucuronide [cytosol] | several | - | - | - Closed in the default model.
MAR12404: oxidation of midazolam to 4-OH-midazolam in hepatocytes | H+ + NADPH + O2 + Midazolam -> H2O + NADP+ + 4-OH-midazolam | endoplasmic reticulum | 1.14.13.-, 1.14.14.1 | CYP3A5 or CYP3A4 | 8689807, 3196361, 8185679, 18256203, 17635335 Closed in the default model.
MAR12907: 4OHMDZitr | 4-OH-midazolam [endoplasmic reticulum] -> 4-OH-midazolam [cytosol] | several | - | - | - Closed in the default model.
MAR12405: efflux of 4-OH-midazolam into hepatic vein | 4-OH-midazolam [cytosol] -> 4-OH-midazolam [extracellular] | several | - | - | 18256203, 7199324 Closed in the default model.
MAR12412: glucuronidation of 5-hydroxy-fluvastatin | UDP-glucuronate + 5-hydroxy-fluvastatin -> H+ + UDP + 5-hydroxy-fluvastatin-glucuronide | endoplasmic reticulum | - | - | 8104114 Closed in the default model.
MAR12414: oxidation of fluvastatin to 5-hydroxy-fluvastatin in hepatocytes | H+ + NADPH + O2 + fluvastatin -> H2O + NADP+ + 5-hydroxy-fluvastatin | endoplasmic reticulum | 1.14.13.-, 1.14.14.1 | CYP2D6 or CYP2C9 or CYP2C8 or CYP3A4 | 10064574, 11368292, 8104114, 9804052 Closed in the default model.
MAR12444: glucuronidation of 6-hydroxy-fluvastatin | UDP-glucuronate + 5-hydroxy-fluvastatin -> H+ + UDP + 6-hydroxy-fluvastatin-glucuronide | endoplasmic reticulum | - | - | 8104114 Closed in the default model.
MAR12910: 5OHFVSitr | 5-hydroxy-fluvastatin [endoplasmic reticulum] -> 5-hydroxy-fluvastatin [cytosol] | several | - | - | - Closed in the default model.
MAR12415: efflux of 5-hydroxy-fluvastatin into bile for excretion into faeces | ATP [cytosol] + H2O [cytosol] + 5-hydroxy-fluvastatin [cytosol] -> ADP [cytosol] + H+ [cytosol] + Pi [cytosol] + 5-hydroxy-fluvastatin [extracellular] | several | - | - | - Closed in the default model.
MAR12416: excretion of 6-alpha-OH-gliclazide into bile | ATP [cytosol] + H2O [cytosol] + 6-alpha-OH-gliclazide [cytosol] -> ADP [cytosol] + H+ [cytosol] + Pi [cytosol] + 6-alpha-OH-gliclazide [extracellular] | several | - | - | 1794262 Closed in the default model.
MAR12417: oxidation of gliclazide to 6-alpha-OH-gliclazide in hepatocytes | H+ + NADPH + O2 + Gliclazide -> H2O + NADP+ + 6-alpha-OH-gliclazide | endoplasmic reticulum | - | - | 18204476, 1794262, 17517049, 8825191, 3984386 Closed in the default model.
MAR12912: 6AHGLZitr | 6-alpha-OH-gliclazide [endoplasmic reticulum] -> 6-alpha-OH-gliclazide [cytosol] | several | - | - | - Closed in the default model.
MAR12418: excretion of 6-alpha-OH-gliclazide into hepatic vein | 6-alpha-OH-gliclazide [cytosol] -> 6-alpha-OH-gliclazide [extracellular] | several | - | - | 8825191 Closed in the default model.
MAR12419: excretion of 6-beta-OH-gliclazide into bile | ATP [cytosol] + H2O [cytosol] + 6-beta-OH-gliclazide [cytosol] -> ADP [cytosol] + H+ [cytosol] + Pi [cytosol] + 6-beta-OH-gliclazide [extracellular] | several | - | - | 1794262 Closed in the default model.
MAR12420: excretion of 6-beta-OH-gliclazide-glucuronide into bile | ATP [cytosol] + H2O [cytosol] + 6-beta-OH-gliclazide-glucuronide [cytosol] -> ADP [cytosol] + H+ [cytosol] + Pi [cytosol] + 6-beta-OH-gliclazide-glucuronide [extracellular] | several | - | - | 1794262 Closed in the default model.
MAR12421: glucuronidation of 6-beta-OH-gliclazide-glucuronide in hepatocytes | UDP-glucuronate + 6-beta-OH-gliclazide -> H+ + UDP + 6-beta-OH-gliclazide-glucuronide | endoplasmic reticulum | - | - | 3984386 Closed in the default model.
MAR12913: 6BHGLZGLCitr | 6-beta-OH-gliclazide-glucuronide [endoplasmic reticulum] -> 6-beta-OH-gliclazide-glucuronide [cytosol] | several | - | - | - Closed in the default model.
MAR12422: excretion of 6-beta-OH-gliclazide-glucuronide into hepatic vein | 6-beta-OH-gliclazide-glucuronide [cytosol] -> 6-beta-OH-gliclazide-glucuronide [extracellular] | several | - | - | 8825191 Closed in the default model.
MAR12423: oxidation of gliclazide to 6-beta-OH-gliclazide in hepatocytes | H+ + NADPH + O2 + Gliclazide -> H2O + NADP+ + 6-beta-OH-gliclazide | endoplasmic reticulum | 1.14.13.-, 1.14.14.1 | CYP2D6 or CYP2C9 or CYP2C8 or CYP2C19 | 18204476, 1794262, 17517049, 8825191, 3984386 Closed in the default model.
MAR13013: 6BHGLZitr | 6-beta-OH-gliclazide [endoplasmic reticulum] -> 6-beta-OH-gliclazide [cytosol] | several | - | - | - Closed in the default model.
MAR12424: excretion of 6-beta-OH-gliclazide into hepatic vein | 6-beta-OH-gliclazide [cytosol] -> 6-beta-OH-gliclazide [extracellular] | several | - | - | 8825191 Closed in the default model.
MAR12427: oxidation of 6-exomethylene simvastatin to 6-beta-hydroxy carboxy simvastatin lactone form | NADPH + 2 O2 + 6'-exomethylene-simvastatin-lactone form -> H2O2 + NADP+ + 6'-beta-carboxy-simvastatin-lactone form | endoplasmic reticulum | 1.14.13.-, 1.14.14.1 | CYP2D6 or CYP3A5 or CYP2C8 or CYP3A4 | 9321523, 9804052, 1976071, 1971563, 15998357, 9217719, 16388406 Closed in the default model.
MAR12436: oxidation of 6-exomethylene simvastatin to 6-beta-hydroxy methyl simvastatin | H+ + H2O + NADPH + O2 + 6'-exomethylene-simvastatin-lactone form -> H2O2 + NADP+ + 6'-beta-hydroxy-methyl-simvastatin-lactone form | endoplasmic reticulum | 1.14.13.-, 1.14.14.1 | CYP2D6 or CYP3A5 or CYP2C8 or CYP3A4 | 9321523, 9804052, 1976071, 1971563, 15998357, 9217719, 16388406 Closed in the default model.
MAR12437: conversion of 6-beta-hydroxy simvastatin lactone to acid form | H2O + 6'-beta-hydroxy simvastatin lactone -> H+ + 6'-beta-hydroxy simvastatin acid | cytosol | 3.1.1.2 | PON3 | 1976071, 9321523 Closed in the default model.
MAR12438: efflux of 6-beta-hydroxy simvastatin acid into bile | ATP [cytosol] + H2O [cytosol] + 6'-beta-hydroxy simvastatin acid [cytosol] -> ADP [cytosol] + H+ [cytosol] + Pi [cytosol] + 6'-beta-hydroxy simvastatin acid [extracellular] | several | - | - | - Closed in the default model.
MAR12439: oxidation of simvastatin to 6-beta-hydroxy simvastatin | H+ + NADPH + O2 + simvastatin lactone form -> H2O + NADP+ + 6'-beta-hydroxy simvastatin lactone | endoplasmic reticulum | 1.14.13.-, 1.14.14.1 | CYP2D6 or CYP3A5 or CYP2C8 or CYP3A4 | 9321523, 9804052, 1976071, 1971563, 15998357, 9217719, 16388406 Closed in the default model.
MAR12918: 6HSMVitr | 6'-beta-hydroxy simvastatin lactone [endoplasmic reticulum] -> 6'-beta-hydroxy simvastatin lactone [cytosol] | several | - | - | - Closed in the default model.
MAR12443: oxidation of simvastatin to 6-exomethylene lactone form | H+ + NADPH + O2 + simvastatin lactone form -> 2 H2O + NADP+ + 6'-exomethylene-simvastatin-lactone form | endoplasmic reticulum | 1.14.13.-, 1.14.14.1 | CYP2D6 or CYP3A5 or CYP2C8 or CYP3A4 | 9321523, 9804052, 1976071, 1971563, 15998357, 9217719, 16388406 Closed in the default model.
MAR12446: oxidation of fluvastatin to 6-hydroxy-fluvastatin in hepatocytes | H+ + NADPH + O2 + fluvastatin -> H2O + NADP+ + 6-hydroxy-fluvastatin | endoplasmic reticulum | 1.14.13.- | CYP2C9 | 10064574, 11368292, 8104114, 9804052 Closed in the default model.
MAR12448: excretion of 7-alpha-OH-gliclazide into bile | ATP [cytosol] + H2O [cytosol] + 7-alpha-OH-gliclazide [cytosol] -> ADP [cytosol] + H+ [cytosol] + Pi [cytosol] + 7-alpha-OH-gliclazide [extracellular] | several | - | - | 1794262 Closed in the default model.
MAR12449: oxidation of gliclazide to 7-alpha-OH-gliclazide in hepatocytes | H+ + NADPH + O2 + Gliclazide -> H2O + NADP+ + 7-alpha-OH-gliclazide | endoplasmic reticulum | - | - | 18204476, 1794262, 17517049, 8825191, 3984386 Closed in the default model.
MAR12923: 7AHGLZitr | 7-alpha-OH-gliclazide [endoplasmic reticulum] -> 7-alpha-OH-gliclazide [cytosol] | several | - | - | - Closed in the default model.
MAR12450: excretion of 7-alpha-OH-gliclazide into hepatic vein | 7-alpha-OH-gliclazide [cytosol] -> 7-alpha-OH-gliclazide [extracellular] | several | - | - | 8825191 Closed in the default model.
MAR12451: excretion of 7-beta-OH-gliclazide into bile | ATP [cytosol] + H2O [cytosol] + 7-beta-OH-gliclazide [cytosol] -> ADP [cytosol] + H+ [cytosol] + Pi [cytosol] + 7-beta-OH-gliclazide [extracellular] | several | - | - | 1794262 Closed in the default model.
MAR12452: excretion of 7-beta-OH-gliclazide-glucuronide into bile | ATP [cytosol] + H2O [cytosol] + 7-beta-OH-gliclazide-glucuronide [cytosol] -> ADP [cytosol] + H+ [cytosol] + Pi [cytosol] + 7-beta-OH-gliclazide-glucuronide [extracellular] | several | - | - | 1794262 Closed in the default model.
MAR12453: glucuronidation of 7-beta-OH-gliclazide-glucuronide in hepatocytes | UDP-glucuronate + 7-beta-OH-gliclazide -> H+ + UDP + 7-beta-OH-gliclazide-glucuronide | endoplasmic reticulum | - | - | 3984386 Closed in the default model.
MAR12924: 7BHGLZGLCitr | 7-beta-OH-gliclazide-glucuronide [endoplasmic reticulum] -> 7-beta-OH-gliclazide-glucuronide [cytosol] | several | - | - | - Closed in the default model.
MAR12454: excretion of 7-beta-OH-gliclazide-glucuronide into hepatic vein | 7-beta-OH-gliclazide-glucuronide [cytosol] -> 7-beta-OH-gliclazide-glucuronide [extracellular] | several | - | - | 8825191 Closed in the default model.
MAR12455: oxidation of gliclazide to 7-beta-OH-gliclazide in hepatocytes | H+ + NADPH + O2 + Gliclazide -> H2O + NADP+ + 7-beta-OH-gliclazide | endoplasmic reticulum | 1.14.13.-, 1.14.14.1 | CYP2C9 or CYP2C8 or CYP2C19 | 18204476, 1794262, 17517049, 8825191, 3984386 Closed in the default model.
MAR13014: 7BHGLZitr | 7-beta-OH-gliclazide [endoplasmic reticulum] -> 7-beta-OH-gliclazide [cytosol] | several | - | - | - Closed in the default model.
MAR12456: excretion of 7-beta-OH-gliclazide into hepatic vein | 7-beta-OH-gliclazide [cytosol] -> 7-beta-OH-gliclazide [extracellular] | several | - | - | 8825191 Closed in the default model.
MAR12461: efflux of acetaminophen by P-gp from the enterocytes into lumen | ATP [cytosol] + H2O [cytosol] + acetaminophen/paracetamol [cytosol] -> ADP [cytosol] + H+ [cytosol] + Pi [cytosol] + acetaminophen/paracetamol [extracellular] | several | 3.6.3.44 | ABCB1 | 16930294, 20955690 Closed in the default model.
MAR12469: uptake of acetaminophen by enterocytes | acetaminophen/paracetamol [extracellular] <-> acetaminophen/paracetamol [cytosol] | several | - | - | 8165189, 34689
MAR12926: ACMPitr | acetaminophen/paracetamol [cytosol] -> acetaminophen/paracetamol [endoplasmic reticulum] | several | - | - | - Closed in the default model.
MAR12462: glucuronidation of acetaminophen in hepatocytes | UDP-glucuronate + acetaminophen/paracetamol -> H+ + UDP + Acetaminophen glucuronide | endoplasmic reticulum | 2.4.1.17 | UGT1A6 or UGT1A9 or UGT1A1 | 11714888, 11215692 Closed in the default model.
MAR12927: ACMPGLUitr | Acetaminophen glucuronide [endoplasmic reticulum] -> Acetaminophen glucuronide [cytosol] | several | - | - | - Closed in the default model.
MAR12466: efflux of acetaminophen-glucuronide-conjugate from enterocytes into portal blood | ATP [cytosol] + H2O [cytosol] + Acetaminophen glucuronide [cytosol] -> ADP [cytosol] + H+ [cytosol] + Pi [cytosol] + Acetaminophen glucuronide [extracellular] | several | - | ABCC3 | - Closed in the default model.
MAR12467: uptake of acetaminophen-glucuronide-conjugate by the hepatocytes | ATP [cytosol] + H2O [cytosol] + Acetaminophen glucuronide [extracellular] -> ADP [cytosol] + H+ [cytosol] + Pi [cytosol] + Acetaminophen glucuronide [cytosol] | several | - | ABCC3 | - Closed in the default model.
MAR13001: NAPQIhr | H+ + NADPH + O2 + acetaminophen/paracetamol -> 2 H2O + NADP+ + NAPQI | endoplasmic reticulum | - | - | - Closed in the default model.
MAR12996: TMACMPhr | 5 H+ + 6 NADPH + O2 + SAM + NAPQI + PAPS -> 5 H2O + 6 NADP+ + SAH + thiomethyl-conjugate-acetaminophen + PAP | endoplasmic reticulum | - | - | - Closed in the default model.
MAR13006: PAPitr | PAP [endoplasmic reticulum] -> PAP [cytosol] | several | - | - | - Closed in the default model.
MAR12732: glucuronidation of thiomethyl-acetaminophen conjugate in hepatocytes | UDP-glucuronate + thiomethyl-conjugate-acetaminophen -> H+ + UDP + glucuronide-thiomethyl-acetaminophen conjugate | endoplasmic reticulum | - | - | 1026559 Closed in the default model.
MAR12856: formation of thiomethyl-sulphoxide-conjugate of acetaminophen in hepatocytes | H+ + NADPH + O2 + thiomethyl-conjugate-acetaminophen -> H2O + NADP+ + thiomethyl-sulphoxide-conjugate-acetaminophen | endoplasmic reticulum | - | - | 11215692 Closed in the default model.
MAR12873: glucuronidation of thiomethyl-sulphoxide-conjugate of acetaminophen in hepatocytes | UDP-glucuronate + thiomethyl-sulphoxide-conjugate-acetaminophen -> H+ + UDP + thiomethyl-sulphoxide-acetaminophen-glucuronide | endoplasmic reticulum | - | - | 1026559 Closed in the default model.
MAR12983: THSACMPitr | thiomethyl-sulphoxide-conjugate-acetaminophen [endoplasmic reticulum] -> thiomethyl-sulphoxide-conjugate-acetaminophen [cytosol] | several | - | - | - Closed in the default model.
MAR12985: TMACMPitr | thiomethyl-conjugate-acetaminophen [endoplasmic reticulum] -> thiomethyl-conjugate-acetaminophen [cytosol] | several | - | - | - Closed in the default model.
MAR12470: uptake of acetaminophen by the hepatocytes | ATP [cytosol] + H2O [cytosol] + acetaminophen/paracetamol [extracellular] -> ADP [cytosol] + H+ [cytosol] + Pi [cytosol] + acetaminophen/paracetamol [cytosol] | several | - | ABCC3 | - Closed in the default model.
MAR12463: uptake of acetaminophen-glutathione-conjugate into the enterocytes | acetaminophen-glutathione-conjugate [extracellular] -> acetaminophen-glutathione-conjugate [cytosol] | several | - | - | 533560 Closed in the default model.
MAR12464: efflux of acetaminophen-glutathione-conjugate from enterocytes into portal blood | ATP [cytosol] + H2O [cytosol] + acetaminophen-glutathione-conjugate [cytosol] -> ADP [cytosol] + H+ [cytosol] + Pi [cytosol] + acetaminophen-glutathione-conjugate [extracellular] | several | - | ABCC3 | - Closed in the default model.
MAR12465: uptake of acetaminophen-glutathione-conjugate by the hepatocytes | ATP [cytosol] + H2O [cytosol] + acetaminophen-glutathione-conjugate [extracellular] -> ADP [cytosol] + H+ [cytosol] + Pi [cytosol] + acetaminophen-glutathione-conjugate [cytosol] | several | - | ABCC3 | - Closed in the default model.
MAR13000: ACMPGLUTitr | acetaminophen-glutathione-conjugate [cytosol] -> acetaminophen-glutathione-conjugate [endoplasmic reticulum] | several | - | - | - Closed in the default model.
MAR12993: ACMPGLUTTRsc | acetaminophen-glutathione-conjugate -> glutamate + cysteine-conjugate-acetaminophen + glycine | endoplasmic reticulum | - | - | - Closed in the default model.
MAR13004: GLYitr | glycine [endoplasmic reticulum] -> glycine [cytosol] | several | - | - | - Closed in the default model.
MAR12998: CYSACMPitr | cysteine-conjugate-acetaminophen [endoplasmic reticulum] -> cysteine-conjugate-acetaminophen [cytosol] | several | - | - | - Closed in the default model.
MAR12559: acetylation of cysteine-conjugate-acetaminophen in hepatocytes | acetyl-CoA + cysteine-conjugate-acetaminophen -> CoA + H+ + acetaminophen-mercapturate-conjugate/N-acetyl-cysteine-acetaminophen | cytosol | - | - | 11215692 Closed in the default model.
MAR12787: efflux of acetaminophen-mercapturate-conjugate from enterocytes into portal blood | ATP [cytosol] + H2O [cytosol] + acetaminophen-mercapturate-conjugate/N-acetyl-cysteine-acetaminophen [cytosol] -> ADP [cytosol] + H+ [cytosol] + Pi [cytosol] + acetaminophen-mercapturate-conjugate/N-acetyl-cysteine-acetaminophen [extracellular] | several | - | ABCC3 | - Closed in the default model.
MAR12788: uptake of acetaminophen-mercapturate-conjugate by the hepatocytes | ATP [cytosol] + H2O [cytosol] + acetaminophen-mercapturate-conjugate/N-acetyl-cysteine-acetaminophen [extracellular] -> ADP [cytosol] + H+ [cytosol] + Pi [cytosol] + acetaminophen-mercapturate-conjugate/N-acetyl-cysteine-acetaminophen [cytosol] | several | - | ABCC3 | - Closed in the default model.
MAR12560: efflux of cysteine-conjugate-acetaminophen into hepatic vein | ATP [cytosol] + H2O [cytosol] + cysteine-conjugate-acetaminophen [cytosol] -> ADP [cytosol] + H+ [cytosol] + Pi [cytosol] + cysteine-conjugate-acetaminophen [extracellular] | several | - | - | 1026559, 11215692 Closed in the default model.
MAR12474: alternative pathway for formation of AM19 from AM1 in hepatocytes | H+ + NADPH + O2 + AM1 (cyclosporine) -> H2O + NADP+ + AM19 (cyclosporine) | endoplasmic reticulum | 1.14.13.-, 1.14.14.1 | CYP3A5 or CYP3A4 | 8595701 Closed in the default model.
MAR12928: AM19CSitr | AM19 (cyclosporine) [endoplasmic reticulum] -> AM19 (cyclosporine) [cytosol] | several | - | - | - Closed in the default model.
MAR12476: efflux of AM19-cyclosporine into bile | ATP [cytosol] + H2O [cytosol] + AM19 (cyclosporine) [cytosol] -> ADP [cytosol] + H+ [cytosol] + Pi [cytosol] + AM19 (cyclosporine) [extracellular] | several | - | - | 8361996, 8595701, 3276417, 1788988 Closed in the default model.
MAR12524: efflux of AM19-cyclosporine into hepatic vein | AM19 (cyclosporine) [cytosol] -> AM19 (cyclosporine) [extracellular] | several | - | - | 8361996, 8595701, 3276417, 1788988 Closed in the default model.
MAR12475: oxidation of AM9 to AM19 (cyclosporine) in hepatocytes | H+ + NADPH + O2 + AM9 (cyclosporine) -> H2O + NADP+ + AM19 (cyclosporine) | endoplasmic reticulum | - | - | 8361996, 2568911, 10503812 Closed in the default model.
MAR12477: demethylation of AM1A to AM1A4N in hepatocytes | H+ + SAH + AM1A (cyclosporine) -> SAM + AM1A4N (cyclosporine) | cytosol | - | - | 8361996, 2568911, 10503812 Closed in the default model.
MAR12478: efflux of AM1A4N-cyclosporine into bile | ATP [cytosol] + H2O [cytosol] + AM1A4N (cyclosporine) [cytosol] -> ADP [cytosol] + H+ [cytosol] + Pi [cytosol] + AM1A4N (cyclosporine) [extracellular] | several | - | - | 1788988, 8361996, 8595701, 3276417 Closed in the default model.
MAR12479: oxidation of AM1c to AM1Ac in hepatocytes (alternative mechanism) | O2 + AM1c (cyclosporine) -> H+ + H2O + AM1Ac (cyclosporine) | endoplasmic reticulum | - | - | 8595701, 8361996 Closed in the default model.
MAR12481: formation of AM1A-cyclosporine in hepatocytes | NADPH + O2 + AM1AL (cyclosporine) -> H2O + NADP+ + AM1A (cyclosporine) | endoplasmic reticulum | - | - | 8361996, 2568911, 10503812 Closed in the default model.
MAR12930: AM1ACSitr | AM1A (cyclosporine) [endoplasmic reticulum] -> AM1A (cyclosporine) [cytosol] | several | - | - | - Closed in the default model.
MAR12482: efflux of AM1A-cyclosporine into bile | ATP [cytosol] + H2O [cytosol] + AM1A (cyclosporine) [cytosol] -> ADP [cytosol] + H+ [cytosol] + Pi [cytosol] + AM1A (cyclosporine) [extracellular] | several | - | - | 8361996, 8595701, 3276417, 1788988 Closed in the default model.
MAR12483: efflux of AM1A (cyclosporine) into portal blood | AM1A (cyclosporine) [cytosol] -> AM1A (cyclosporine) [extracellular] | several | - | - | 8849485, 1389941, 8361996, 8595701 Closed in the default model.
MAR12484: formation of AM1AL-cyclosporine in hepatocytes | NADP+ + AM1 (cyclosporine) -> H+ + NADPH + AM1AL (cyclosporine) | cytosol | - | - | 8361996, 2568911, 10503812 Closed in the default model.
MAR12485: efflux of AM1AL-cyclosporine into bile | ATP [cytosol] + H2O [cytosol] + AM1AL (cyclosporine) [cytosol] -> ADP [cytosol] + H+ [cytosol] + Pi [cytosol] + AM1AL (cyclosporine) [extracellular] | several | - | - | 1788988, 8361996, 8595701, 3276417 Closed in the default model.
MAR12486: efflux of AM1AL (cyclosporine) into portal blood | AM1AL (cyclosporine) [cytosol] -> AM1AL (cyclosporine) [extracellular] | several | - | - | 8849485, 1389941, 8361996, 8595701 Closed in the default model.
MAR12931: AM1ALCSitr | AM1AL (cyclosporine) [cytosol] -> AM1AL (cyclosporine) [endoplasmic reticulum] | several | - | - | - Closed in the default model.
MAR12487: demethylation of AM1c9 to AM1c4N9 in hepatocytes (alternative mechanism) | H+ + SAH + AM1c9 (cyclosporine) -> SAM + AM1c4N9 (cyclosporine) | cytosol | - | - | 8595701, 8361996 Closed in the default model.
MAR12488: efflux of AM1c4N9-cyclosporine into bile | ATP [cytosol] + H2O [cytosol] + AM1c4N9 (cyclosporine) [cytosol] -> ADP [cytosol] + H+ [cytosol] + Pi [cytosol] + AM1c4N9 (cyclosporine) [extracellular] | several | - | - | 1788988, 8361996, 8595701, 3276417 Closed in the default model.
MAR12489: oxidation of AM1c to AM1c9 in hepatocytes (alternative mechanism) | H+ + NADPH + O2 + AM1c (cyclosporine) -> H2O + NADP+ + AM1c9 (cyclosporine) | endoplasmic reticulum | - | - | 8595701, 8361996 Closed in the default model.
MAR12932: AM1C9CSitr | AM1c9 (cyclosporine) [endoplasmic reticulum] -> AM1c9 (cyclosporine) [cytosol] | several | - | - | - Closed in the default model.
MAR12490: efflux of AM1c9-cyclosporine into bile | ATP [cytosol] + H2O [cytosol] + AM1c9 (cyclosporine) [cytosol] -> ADP [cytosol] + H+ [cytosol] + Pi [cytosol] + AM1c9 (cyclosporine) [extracellular] | several | - | - | 8361996, 8595701, 3276417, 1788988 Closed in the default model.
MAR12491: efflux of AM1c9-cyclosporine into hepatic vein | AM1c9 (cyclosporine) [cytosol] -> AM1c9 (cyclosporine) [extracellular] | several | - | - | 8361996, 8595701, 3276417, 1788988 Closed in the default model.
MAR12492: oxidation of cyclosporine to AM1c in hepatocytes | H+ + NADPH + O2 + cyclosporine -> H2O + NADP+ + AM1c (cyclosporine) | endoplasmic reticulum | - | - | 8361996, 2568911, 10503812 Closed in the default model.
MAR12495: glucuronidation of AM1c in hepatocytes | UDP-glucuronate + AM1c (cyclosporine) -> H+ + UDP + AM1c-glucuronide (cyclosporine) | endoplasmic reticulum | - | - | 8361996 Closed in the default model.
MAR13015: AM1CCSitr | AM1c (cyclosporine) [endoplasmic reticulum] -> AM1c (cyclosporine) [cytosol] | several | - | - | - Closed in the default model.
MAR12493: efflux of AM1c-cyclosporine into bile | ATP [cytosol] + H2O [cytosol] + AM1c (cyclosporine) [cytosol] -> ADP [cytosol] + H+ [cytosol] + Pi [cytosol] + AM1c (cyclosporine) [extracellular] | several | - | - | 8361996, 8595701, 3276417, 1788988 Closed in the default model.
MAR12494: efflux of AM1c-cyclosporine into hepatic vein | AM1c (cyclosporine) [cytosol] -> AM1c (cyclosporine) [extracellular] | several | - | - | 8361996, 8595701, 3276417, 1788988 Closed in the default model.
MAR12497: oxidation of cyclosporine to AM1 in hepatocytes | H+ + NADPH + O2 + cyclosporine -> H2O + NADP+ + AM1 (cyclosporine) | endoplasmic reticulum | 1.14.13.-, 1.14.14.1 | CYP3A5 or CYP3A4 | 8361996, 2568911, 10503812 Closed in the default model.
MAR13024: AM1CSAitr | AM1 (cyclosporine) [endoplasmic reticulum] -> AM1 (cyclosporine) [cytosol] | several | - | - | - Closed in the default model.
MAR12498: efflux of AM1 (cyclosporine) into portal blood | AM1 (cyclosporine) [cytosol] -> AM1 (cyclosporine) [extracellular] | several | - | - | 8849485, 1389941, 8361996, 8595701 Closed in the default model.
MAR12525: efflux of AM1-cyclosporine into bile | ATP [cytosol] + H2O [cytosol] + AM1 (cyclosporine) [cytosol] -> ADP [cytosol] + H+ [cytosol] + Pi [cytosol] + AM1 (cyclosporine) [extracellular] | several | - | - | 8361996, 8595701, 3276417, 1788988 Closed in the default model.
MAR12499: demethylation of AM9 to AM4N9 in hepatocytes | H+ + SAH + AM9 (cyclosporine) -> SAM + AM4N9 (cyclosporine) | cytosol | - | - | 8361996, 2568911, 10503812 Closed in the default model.
MAR12501: efflux of AM4N9-cyclosporine into hepatic vein | AM4N9 (cyclosporine) [cytosol] -> AM4N9 (cyclosporine) [extracellular] | several | - | - | 8361996, 8595701, 3276417, 1788988 Closed in the default model.
MAR12502: efflux of AM4N9-cyclosporine into bile | ATP [cytosol] + H2O [cytosol] + AM4N9 (cyclosporine) [cytosol] -> ADP [cytosol] + H+ [cytosol] + Pi [cytosol] + AM4N9 (cyclosporine) [extracellular] | several | - | - | 8361996, 8595701, 3276417, 1788988 Closed in the default model.
MAR12500: oxidation of AM4N to AM4N9 in hepatocytes | H+ + NADPH + O2 + AM4N (cyclosporine) -> H2O + NADP+ + AM4N9 (cyclosporine) | endoplasmic reticulum | - | - | 8361996, 2568911, 10503812 Closed in the default model.
MAR12934: AM4N9CSitr | AM4N9 (cyclosporine) [endoplasmic reticulum] -> AM4N9 (cyclosporine) [cytosol] | several | - | - | - Closed in the default model.
MAR12503: demethylation of cyclosporine to AM4N in hepatocytes | H+ + SAH + cyclosporine -> SAM + AM4N (cyclosporine) | cytosol | - | - | 8361996, 2568911, 10503812 Closed in the default model.
MAR12504: efflux of AM4N-cyclosporine into bile | ATP [cytosol] + H2O [cytosol] + AM4N (cyclosporine) [cytosol] -> ADP [cytosol] + H+ [cytosol] + Pi [cytosol] + AM4N (cyclosporine) [extracellular] | several | - | - | 8361996, 8595701, 3276417, 1788988 Closed in the default model.
MAR12505: efflux of AM4N (cyclosporine) into portal blood | AM4N (cyclosporine) [cytosol] -> AM4N (cyclosporine) [extracellular] | several | - | - | 8849485, 1389941, 8361996, 8595701 Closed in the default model.
MAR12935: AM4NCSitr | AM4N (cyclosporine) [cytosol] -> AM4N (cyclosporine) [endoplasmic reticulum] | several | - | - | - Closed in the default model.
MAR12506: oxidation of cyclosporine to AM9 in hepatocytes | H+ + NADPH + O2 + cyclosporine -> H2O + NADP+ + AM9 (cyclosporine) | endoplasmic reticulum | 1.14.13.-, 1.14.14.1 | CYP3A5 or CYP3A4 | 8361996, 2568911, 10503812 Closed in the default model.
MAR13025: AM9CSAitr | AM9 (cyclosporine) [endoplasmic reticulum] -> AM9 (cyclosporine) [cytosol] | several | - | - | - Closed in the default model.
MAR12507: efflux of AM9-cyclosporine into bile | ATP [cytosol] + H2O [cytosol] + AM9 (cyclosporine) [cytosol] -> ADP [cytosol] + H+ [cytosol] + Pi [cytosol] + AM9 (cyclosporine) [extracellular] | several | - | - | 8361996, 8595701, 3276417, 1788988 Closed in the default model.
MAR12508: efflux of AM9 (cyclosporine) into portal blood | AM9 (cyclosporine) [cytosol] -> AM9 (cyclosporine) [extracellular] | several | - | - | 8849485, 1389941, 8361996, 8595701 Closed in the default model.
MAR12509: uptake of atorvastatin by enterocytes by MCT1 | H+ [extracellular] + atorvastatin-acid [extracellular] -> H+ [cytosol] + atorvastatin-acid [cytosol] | several | - | SLC16A1 | 10751037, 14695265, 9639576 Closed in the default model.
MAR12514: efflux of atorvastatin acid by P-gp from the enterocytes into lumen | ATP [cytosol] + H2O [cytosol] + atorvastatin-acid [cytosol] -> ADP [cytosol] + H+ [cytosol] + Pi [cytosol] + atorvastatin-acid [extracellular] | several | 3.6.3.44 | ABCB1 | 10751037, 15616150 Closed in the default model.
MAR12510: uptake of atorvastatin by enterocytes | HCO3- [cytosol] + atorvastatin-acid [extracellular] -> HCO3- [extracellular] + atorvastatin-acid [cytosol] | several | - | SLCO2B1 | - Closed in the default model.
MAR12520: lactonization of atorvastatin in hepatocytes | ATP + atorvastatin-acid -> AMP + PPi + atorvastatin-lactone | cytosol | - | - | 11038166, 14531725, 11950779 Closed in the default model.
MAR12511: conversion of lactone to acid form of atorvastatin in hepatocytes | H2O + atorvastatin-lactone -> H+ + atorvastatin-acid | cytosol | 3.1.1.2 | PON3 | 11038166, 14531725, 11950779 Closed in the default model.
MAR13009: ATVACIDitr | atorvastatin-acid [cytosol] -> atorvastatin-acid [endoplasmic reticulum] | several | - | - | - Closed in the default model.